PST_pao1_temp_biomass_v4 (gregmedlock/psy_recon): Fatty Acid Degradation
Organism: an organism or community that the file does not name
4 reactions and 5 genes.
The model file names no subsystems; reactions are grouped by the subsystem or pathway that their identifiers have in BiGG, VMH, KEGG or MetaCyc, so a group may be only a fragment of its pathway.

1. Acetyl-CoA:acetyl-CoA C-acetyltransferase (rxn00178_c0), EC 2.3.1.9
   2 Acetyl-CoA <-> CoA + Acetoacetyl-CoA  (cytosol)
   Genes: PSPTO_0957

2. (S)-3-Hydroxybutanoyl-CoA:NAD+ oxidoreductase (rxn01451_c0), EC 1.1.1.211, 1.1.1.35
   NAD + (S)-3-Hydroxybutyryl-CoA <-> NADH + H+ + Acetoacetyl-CoA  (cytosol)
   Genes: PSPTO_3517

3. Glutaryl-CoA:(acceptor) 2,3-oxidoreductase (decarboxylating) (rxn01802_c0), EC 1.3.99.7
   FAD + H+ + Glutaryl-CoA <-> CO2 + Crotonyl-CoA + FADH2  (cytosol)
   Genes: PSPTO_5461

4. Butanoyl-CoA:oxygen 2-oxidoreductase (rxn00872_c0), EC 1.3.3.6, 1.3.8.1, 1.3.99.-
   Crotonyl-CoA + FADH2 -> FAD + H+ + Butyryl-CoA  (cytosol)
   Genes: PSPTO_0500 or PSPTO_3706

Genes: PSPTO_0957, PSPTO_0500, PSPTO_3706, PSPTO_3517, PSPTO_5461